Threonine and Lysine Metabolism in Bradyrhizobium elkanii USDA 76
Subsystem of EMBL GEMs Bradyrhizobium elkanii USDA 76, a genome-scale metabolic model of Bradyrhizobium elkanii USDA 76. It holds 13 reactions and 22 genes.
The model file names no subsystems; reactions are grouped by the subsystem or pathway that their identifiers have in BiGG, VMH, KEGG or MetaCyc, so a group may be only a fragment of its pathway.

- L-Aspartate + ATP ⇌ 4-Phospho-L-aspartate + ADP in the cytosol. Aspartate kinase (EC 2.7.2.4), encoded by JEY66_RS01825 [WP_016843304_1] or JEY66_RS18865 [WP_026192952_1].
- L-Aspartate 4-semialdehyde + Nicotinamide adenine dinucleotide phosphate + Phosphate ⇌ 4-Phospho-L-aspartate + H+ + Nicotinamide adenine dinucleotide phosphate - reduced in the cytosol. Aspartate-semialdehyde dehydrogenase (EC 1.2.1.11), encoded by JEY66_RS42280 [WP_016847643_1].
- L-Allo-threonine + Nicotinamide adenine dinucleotide phosphate ⇌ L-2-Amino-3-oxobutanoate + H+ + Nicotinamide adenine dinucleotide phosphate - reduced in the cytosol. L-allo-threonine dehydrogenase (EC 1.1.1.381), encoded by JEY66_RS42635 [WP_016847255_1].
- L-Homoserine + Nicotinamide adenine dinucleotide phosphate ⇌ L-Aspartate 4-semialdehyde + H+ + Nicotinamide adenine dinucleotide phosphate - reduced in the cytosol. Homoserine dehydrogenase (NADPH) (EC 1.1.1.3), encoded by JEY66_RS24990 [WP_018271468_1].
- L-Aspartate 4-semialdehyde + Pyruvate → 2,3-Dihydrodipicolinate + H+ + 2 H2O in the cytosol. Dihydrodipicolinate synthase, encoded by JEY66_RS11725 [WP_016842404_1] or dapA [WP_018273116_1] or JEY66_RS44885 [WP_018273883_1] or dapA [WP_026192851_1].
- 2,3-Dihydrodipicolinate + H+ + Nicotinamide adenine dinucleotide phosphate - reduced → Nicotinamide adenine dinucleotide phosphate + 2,3,4,5-Tetrahydrodipicolinate in the cytosol. Dihydrodipicolinate reductase (NADPH) (EC 1.3.1.26), encoded by dapB [WP_016841511_1].
- H2O + Succinyl-CoA + 2,3,4,5-Tetrahydrodipicolinate → Coenzyme A + N-Succinyl-2-L-amino-6-oxoheptanedioate in the cytosol. Tetrahydrodipicolinate succinylase (EC 2.3.1.117), encoded by dapD [WP_016845334_1] or dapD [WP_016848090_1].
- 2-Oxoglutarate + N-Succinyl-LL-2,6-diaminoheptanedioate ⇌ L-Glutamate + N-Succinyl-2-L-amino-6-oxoheptanedioate in the cytosol. Succinyldiaminopimelate transaminase (EC 2.6.1.17), encoded by JEY66_RS42995 [WP_026192062_1] or WP_085964767.1 or WP_085964808.1.
- ATP + L-Homoserine → ADP + H+ + O-Phospho-L-homoserine in the cytosol. Homoserine kinase (EC 2.7.1.39), encoded by JEY66_RS38530 [WP_018269650_1].
- H2O + O-Phospho-L-homoserine → Phosphate + L-Threonine in the cytosol. Threonine synthase (EC 4.2.3.1), encoded by JEY66_RS22740 [WP_016842488_1] or WP_085964740.1.
- H2O + N-Succinyl-LL-2,6-diaminoheptanedioate → LL-2,6-Diaminoheptanedioate + Succinate in the cytosol. Succinyl-diaminopimelate desuccinylase (EC 3.5.1.18), encoded by dapE [WP_016848088_1] or WP_018270338.1 or JEY66_RS25825 [WP_018271329_1] or JEY66_RS18705 [WP_026192961_1].
- LL-2,6-Diaminoheptanedioate ⇌ Meso-2,6-Diaminoheptanedioate in the cytosol. Diaminopimelate epimerase (EC 5.1.1.7), encoded by dapF [WP_016845062_1].
- Meso-2,6-Diaminoheptanedioate + H+ → CO2 + L-Lysine in the cytosol. Diaminopimelate decarboxylase (EC 4.1.1.20), encoded by lysA [WP_018268956_1].

Genes: JEY66_RS42280, JEY66_RS01825, JEY66_RS18865, JEY66_RS42635, lysA, dapF, dapB, JEY66_RS11725, dapA, JEY66_RS44885, JEY66_RS24990, JEY66_RS38530, dapE, WP_018270338.1, JEY66_RS25825, JEY66_RS18705, JEY66_RS42995, WP_085964767.1, WP_085964808.1, dapD, JEY66_RS22740, WP_085964740.1